GCA_014131695.1 (dienerlab/2026_strain_course): glutaminyl-tRNAgln biosynthesis via transamidation
Organism: an organism or community that the file does not name
5 reactions and 3 genes.

1. L-Glutamine amidohydrolase (rxn00189_c0), EC 3.5.1.38, 3.5.1.2
   H2O + L-Glutamine -> NH3 + L-Glutamate  (cytosol)
   Genes: CP036346_1_1797
   KEGG R00256; MetaNetX MNXR100030

2. L-Glutamate:tRNA(Glu) ligase (AMP-forming) (rxn06937_c0), EC 6.1.1.17
   ATP + L-Glutamate + tRNA-Glu -> PPi + H+ + AMP + L-Glutamyl-tRNA-Glu  (cytosol)
   Genes: CP036346_1_1770 or CP036346_1_2599
   KEGG R05578; MetaNetX MNXR100295

3. L-Asparagine amidohydrolase (rxn00342_c0), EC 3.5.1.38, 3.5.1.2
   H2O + L-Asparagine -> NH3 + L-Aspartate  (cytosol)
   Genes: CP036346_1_1797
   KEGG R00485; MetaNetX MNXR96056

4. L-Aspartate ammonia-lyase (rxn00347_c0), EC 3.5.1.38, 3.5.1.2
   L-Aspartate -> NH3 + Fumarate  (cytosol)
   Genes: CP036346_1_1797
   KEGG R00490; MetaNetX MNXR96099

5. D-Glutamine amidohydrolase (rxn01153_c0), EC 3.5.1.38, 3.5.1.2
   H2O + D-Glutamine -> NH3 + D-Glutamate  (cytosol)
   Genes: CP036346_1_1797
   KEGG R01579; MetaNetX MNXR107063

Genes: CP036346_1_1797, CP036346_1_1770, CP036346_1_2599